Cardiolipin Biosynthesis CL(14:0/16:0/22:5(7Z,10Z,13Z,16Z,19Z)/14:0) (SMP0199943, PW201636)

Organism: Homo sapiens
Category: Metabolite Pathway / Metabolic

Reactions among these elements:
1. Dihydroxyacetone phosphate + NADH => Glycerol 3-phosphate + NAD; enzyme: Glycerol-3-phosphate dehydrogenase [NAD(+)], cytoplasmic (GPD1)
2. CDP-DG(14:0/16:0) + Glycerol 3-phosphate => PGP(14:0/16:0) + Cytidine monophosphate; enzyme: CDP-diacylglycerol--glycerol-3-phosphate 3-phosphatidyltransferase, mitochondrial
3. Tetradecanoyl-CoA  + Glycerol 3-phosphate => Coenzyme A + LysoPA(14:0/0:0); enzyme: Glycerol-3-phosphate acyltransferase (GPAM), glycerol-3-phosphate acyltransferase

Proteins:
Glycerol-3-phosphate dehydrogenase [NAD(+)], cytoplasmic (GPD1, P21695); 1-Acyl-sn-glycerol-3-phosphate acyltransferase epsilon (AGPAT5, Q9NUQ2); Phosphatidate cytidylyltransferase 2 (CDS2, O95674); CDP-diacylglycerol--glycerol-3-phosphate 3-phosphatidyltransferase, mitochondrial (PGS1, Q32NB8); Phosphatidylglycerophosphatase and protein-tyrosine phosphatase 1 (PTPMT1, Q8WUK0); Cardiolipin synthase (CRLS1, Q9UJA2); Glycerol-3-phosphate acyltransferase

Genes in the diagram:
GPAM

Metabolites:
CDP-DG(14:0/16:0); Coenzyme A; Cytidine monophosphate; Cytidine triphosphate; Dihydroxyacetone phosphate; Glycerol 3-phosphate; Hydrogen Ion; LysoPA(14:0/0:0); NAD; NADH; PA(14:0/16:0); PG(16:0/16:0); PGP(14:0/16:0); Phosphate; Pyrophosphate; Tetradecanoyl-CoA ; Water

Summary:
Cardiolipin (CL) is an important component of the inner mitochondrial membrane where it constitutes about 20% of the total lipid composition. It is essential for the optimal function of numerous enzymes that are involved in mitochondrial energy metabolism (Wikipedia). Cardiolipin biosynthesis occurs mainly in the mitochondria, but there also exists an alternative synthesis route for CDP-diacylglycerol that takes place in the endoplasmic reticulum. This second route may supplement this pathway. All membrane-localized enzymes are coloured dark green in the image. First, dihydroxyacetone phosphate (or glycerone phosphate) from glycolysis is used by the cytosolic enzyme glycerol-3-phosphate dehydrogenase [NAD(+)] to synthesize sn-glycerol 3-phosphate. Second, the mitochondrial outer membrane enzyme glycerol-3-phosphate acyltransferase esterifies an acyl-group to the sn-1 position of sn-glycerol 3-phosphate to form 1-acyl-sn-glycerol 3-phosphate (lysophosphatidic acid or LPA). Third, the enzyme 1-acyl-sn-glycerol-3-phosphate acyltransferase converts LPA into phosphatidic acid (PA or 1,2-diacyl-sn-glycerol 3-phosphate) by esterifying an acyl-group to the sn-2 position of the glycerol backbone. PA is then transferred to the inner mitochondrial membrane to continue cardiolipin synthesis. Fourth, magnesium-dependent phosphatidate cytidylyltransferase catalyzes the conversion of PA into CDP-diacylglycerol. Fifth, CDP-diacylglycerol--glycerol-3-phosphate 3-phosphatidyltransferase synthesizes phosphatidylglycerophosphate (PGP). Sixth, phosphatidylglycerophosphatase and protein-tyrosine phosphatase dephosphorylates PGP to form phosphatidylglycerol (PG). Last, cardiolipin synthase catalyzes the synthesis of cardiolipin by transferring a phosphatidyl group from a second CDP-diacylglycerol to PG. It requires a divalent metal cation cofactor.

References:
PMID 16678169, PMID 21173190, PMID 22409430, PMID 16460752, PMID 24549054, PMID 7772607, PMID 14702039, PMID 17974005